One subsystem of Path2Models BMID000000140862, a genome-scale metabolic model of Helicobacter pylori (strain B38): 12 reactions and 11 genes.
The model assigns no subsystems; reactions are grouped by the KEGG pathway of their KEGG reaction, so a group may be only a fragment of its pathway. Arrows are two-way because the pipeline did not curate directions.

1. ATP:thiamine-diphosphate phosphotransferase, EC 2.7.4.15, 2.7.6.2
   Thiamin triphosphate + ADP <=> ATP + Thiamine diphosphate  (intracellular)
   Genes: HELPY_1267

2. ATP:thiamine diphosphotransferase, EC 2.7.6.2
   H(+) + AMP + Thiamine diphosphate <=> ATP + Thiamine  (intracellular)
   Genes: HELPY_1267

3. Thiamin hydrolase, EC 3.5.99.2
   H2O + Thiamine <=> H(+) + 4-amino-5-hydroxymethyl-2-methylpyrimidine + 5-(2-hydroxyethyl)-4-methylthiazole  (intracellular)
   Genes: HELPY_1263

4. ATP:4-amino-5-hydroxymethyl-2-methylpyrimidine 5-phosphotransferase, EC 2.7.1.49
   H(+) + ADP + 4-amino-2-methyl-5-phosphonatomethylpyrimidine(2-) <=> ATP + 4-amino-5-hydroxymethyl-2-methylpyrimidine  (intracellular)
   Genes: HELPY_0511 or MetaCyc_GJAG_505_MONOMER

5. ATP:4-methyl-5-(2-hydroxyethyl)-thiazole 2-phosphotransferase, EC 2.7.1.50
   H(+) + ADP + 4-methyl-5-(2-phosphonatooxyethyl)thiazole(2-) <=> ATP + 5-(2-hydroxyethyl)-4-methylthiazole  (intracellular)
   Genes: HELPY_0510 or MetaCyc_GJAG_504_MONOMER

6. Thiamin-triphosphate phosphohydrolase, EC 3.6.1.28
   Thiamin triphosphate + H2O <=> H(+) + Thiamine diphosphate + phosphate  (intracellular)
   Genes: HELPY_1267

7. ATP:thiamin-phosphate phosphotransferase, EC 2.7.4.16
   ATP + thiamine(1+) monophosphate(2-) <=> ADP + Thiamine diphosphate  (intracellular)

8. L-cysteine:[ThiI] sulfurtransferase, EC 2.8.1.7
   L-cysteine zwitterion + [Enzyme]-cysteine <=> L-alanine zwitterion + [Enzyme]-S-sulfanylcysteine  (intracellular)
   Genes: HELPY_0224

9. ATP:4-amino-2-methyl-5-phosphomethylpyrimidine phosphotransferase, EC 2.7.4.7
   2-Methyl-4-amino-5-hydroxymethylpyrimidine diphosphate + ADP <=> ATP + 4-amino-2-methyl-5-phosphonatomethylpyrimidine(2-)  (intracellular)
   Genes: HELPY_0511

10. 2-methyl-4-amino-5-hydroxymethylpyrimidine-diphosphate:4-methyl-5-(2-phosphoethyl)-thiazole 2-methyl-4-aminopyridine-5-methenyltransferase, EC 2.5.1.3
   H(+) + 2-Methyl-4-amino-5-hydroxymethylpyrimidine diphosphate + 4-methyl-5-(2-phosphonatooxyethyl)thiazole(2-) <=> diphosphate(3-) + thiamine(1+) monophosphate(2-)  (intracellular)
   Genes: HELPY_0512 or MetaCyc_GJAG_506_MONOMER

11. 1-Deoxy-D-xylulose-5-phosphate pyruvate-lyase (carboxylating), EC 2.2.1.7
   H(+) + pyruvate + D-glyceraldehyde 3-phosphate <=> CO(2) + 1-deoxy-D-xylulose 5-phosphate(2-)  (intracellular)
   Genes: HELPY_0357 or MetaCyc_GJAG_353_MONOMER

12. 2-(2-carboxy-4-methylthiazol-5-yl)ethyl phosphate isomerase, EC 5.3.99.10
   2-(2-carboxy-4-methylthiazol-5-yl)ethyl phosphate <=> (R,Z)- 2-(2-carboxy-4-methylthiazol-5(2H)-ylidene)ethyl phosphate  (intracellular)

Subsystem: Thiamine metabolism